One subsystem of 2585118.3 (emmamglass/ProbioticsAndWomensHealth), a genome-scale metabolic model of Alistipes communis: 12 reactions and 22 genes.
The model file names no subsystems; reactions are grouped by the subsystem or pathway that their identifiers have in BiGG, VMH, KEGG or MetaCyc, so a group may be only a fragment of its pathway.
The model names genes by KEGG entries, such as bfs:BF9343_2818. These are probably homologs, not this organism's own genes.

1. D-Glucoside glucohydrolase, EC 3.2.1.21
   D-Glucoside + H2O <=> D-Glucose + ROH  (cytosol)
   Genes: bfs:BF9343_2818 or acou:A5CBH24_14570 or pary:A4V02_09075 or acou:A5CBH24_15400 or acou:A5CBH24_25360 or acou:A5CBH24_04080 or salh:HMF8227_00894 or bis:DXK01_002960 or noa:BKM31_32915

2. Alpha,Alpha-Trehalase (Vacuolar), EC 3.2.1.28
   H2O + TRHL <=> 2 D-Glucose  (cytosol)
   Genes: acou:A5CBH24_10370

3. Cellobiose Glucohydrolase, EC 3.2.1.21
   CELB + H2O <=> 2 beta-D-Glucose  (cytosol)
   Genes: bfs:BF9343_2818 or acou:A5CBH24_14570 or pary:A4V02_09075 or acou:A5CBH24_15400 or acou:A5CBH24_25360 or acou:A5CBH24_04080 or salh:HMF8227_00894 or bis:DXK01_002960 or noa:BKM31_32915

4. maltose glucohydrolase, EC 3.2.1.20
   Maltose + H2O <=> 2 ALPHA-D-GLUCOSE  (cytosol)
   Genes: acou:A5CBH24_19360 or acou:A5CBH24_10300

5. R06088, EC 3.2.1.20, 3.2.1.26, 3.2.1.48
   H2O + Sucrose <=> ALPHA-D-GLUCOSE + FRUCTOSE  (cytosol)
   Genes: acou:A5CBH24_19360 or acou:A5CBH24_10300

6. Hexokinase, EC 2.7.1.1, 2.7.1.4
   FRUCTOSE + ATP <=> ADP + H+ + 6-O-phosphonato-beta-D-fructofuranose  (cytosol)
   Genes: acou:A5CBH24_07430 or bme:BMEI1779

7. Udpglucose:D-Glucose-6-Phosphate 1-Alpha-D-Glucosyltransferase, Nucleus, EC 2.4.1.15
   UDP-glucose + 6-O-phosphonato-alpha-D-glucopyranose <=> Trehalose 6-phosphate + UDP  (cytosol)
   Genes: acou:A5CBH24_03630

8. R06228, EC 3.1.3.12
   H2O + Trehalose 6-phosphate <=> TRHL + Phosphate  (cytosol)
   Genes: acou:A5CBH24_03630 or miz:BAB75_03510

9. Maltose alpha-D-glucosylmutase, EC 5.4.99.16
   Maltose <=> TRHL  (cytosol)
   Genes: ash:AL1_07890

10. beta-D-Glucose 1-phosphate 1,6-phosphomutase, EC 5.4.2.6
   beta-D-Glucose 1-phosphate <=> beta-D-Glucose 6-phosphate  (cytosol)
   Genes: acou:A5CBH24_22820 or acou:A5CBH24_21970

11. 1,4-alpha-D-Glucan:orthophosphate alpha-D-glucosyltransferase, EC 2.4.1.1
   Amylose + Glucose-1-phosphate <=> Phosphate + Starch  (cytosol)
   Genes: acou:A5CBH24_13520 or acou:A5CBH24_22850

12. UDP glucuronic epimerase, EC 5.1.3.6
   UDPglucuronate <=> UDPgalacturonate  (cytosol)
   Genes: deo:CAY53_10930

Subsystem: Starch and sucrose metabolism